Lysine biosynthesis in Ignavibacterium album JCM 16511
Subsystem of KBase model GCF_000258405.1, a genome-scale metabolic model of Ignavibacterium album JCM 16511. It holds 6 reactions and 3 genes.
The model file names no subsystems; reactions are grouped by the subsystem or pathway that their identifiers have in BiGG, VMH, KEGG or MetaCyc, so a group may be only a fragment of its pathway.

- LL-2,6-Diaminopimelate ⇌ meso-2,6-Diaminopimelate in the cytosol. LL-2,6-Diaminoheptanedioate 2-epimerase (EC 5.1.1.7), encoded by IALB_RS03960.
- ATP + meso-2,6-Diaminopimelate + UDP-N-acetylmuramoyl-L-alanyl-D-glutamate → ADP + Phosphate + H+ + UDP-N-acetylmuramoyl-L-alanyl-D-gamma-glutamyl-meso-2-6-diaminopimelate in the cytosol. UDP-N-acetylmuramoyl-L-alanyl-D-glutamate:(L)-meso-2,6-diaminoheptanedioate gamma-ligase (ADP-forming) (EC 6.3.2.13), encoded by IALB_RS10985.
- ATP + Ala-Ala + UDP-N-acetylmuramoyl-L-alanyl-D-gamma-glutamyl-meso-2-6-diaminopimelate → ADP + Phosphate + H+ + UDP-N-acetylmuramoyl-L-alanyl-D-glutamyl-6-carboxy-L-lysyl-D-alanyl- D-alanine in the cytosol. UDP-N-acetylmuramoyl-L-alanyl-D-glutamyl-meso-2,6-diaminoheptanedioate:D-alanyl-D-alanine ligase(ADP-forming) (EC 6.3.2.10, 6.3.2.15), no gene assigned.
- H+ + meso-2,6-Diaminopimelate → CO2 + L-Lysine in the cytosol. meso-2,6-diaminoheptanedioate carboxy-lyase (L-lysine-forming) (EC 4.1.1.20), encoded by IALB_RS04870.
- L-2-Amino-6-oxopimelate → H2O + H+ + tetrahydrodipicolinate in the cytosol. rxn03012 (EC 3.5.99.-), no gene assigned.
- NADPH + H+ + Dihydrodipicolinate → NADP + tetrahydrodipicolinate in the cytosol. 2,3,4,5-Tetrahydrodipicolinate:NADP+ oxidoreductase (EC 1.3.1.26), no gene assigned.